153721.0 (lanl/friendlyNets), a genome-scale metabolic model of Sporocytophaga myxococcoides: subsystems with one or two reactions
The model file names no subsystems; reactions are grouped by the subsystem or pathway that their identifiers have in BiGG, VMH, KEGG or MetaCyc, so a group may be only a fragment of its pathway.

Benzoate degradation
1. (S)-3-Hydroxybutanoyl-CoA:NADP+ oxidoreductase (rxn01452_c0), EC 1.1.1.157
   NADP + (S)-3-Hydroxybutyryl-CoA ⇌ NADPH + Acetoacetyl-CoA + H+  (cytosol)
   Genes: GAL86806.1

Pentose and glucuronate interconversions
1. UDP-glucose:NAD+ 6-oxidoreductase (rxn00211_c0), EC 1.1.1.22
   UDP-glucose + H2O + 2 NAD ⇌ UDPglucuronate + 2 NADH + 3 H+  (cytosol)
   Genes: GAL87586.1

glycerol-3-phosphate to cytochrome bo oxidase electron transfer
1. sn-glycerol 3-phosphate:ubiquinone-8 oxidoreductase (rxn08556_c0), EC 1.1.5.3, 1.1.99.5
   Glycerol-3-phosphate + Ubiquinone-8 → Glycerone-phosphate + Ubiquinol-8  (cytosol)
   Genes: GAL84589.1
2. anaerobic glycerol-3-phosphate dehydrogenase (rxn08558_c0), EC 1.1.5.3, 1.1.99.5
   Glycerol-3-phosphate + 2-Demethylmenaquinone 8 → Glycerone-phosphate + 2-Demethylmenaquinol 8  (cytosol)
   Genes: GAL84589.1

superpathway of (Kdo)2-lipid A biosynthesis
1. D-arabinose-5-phosphate aldose-ketose-isomerase (rxn01117_c0), EC 5.3.1.13
   D-Arabinose5-phosphate ⇌ D-Ribulose5-phosphate  (cytosol)
   Genes: GAL87309.1

(aminomethyl)phosphonate degradation
1. diphosphate phosphohydrolase (rxn00001_c0), EC 3.6.1.1
   H2O + PPi → 2 Phosphate + H+  (cytosol)
   Genes: GAL84763.1

Inositol phosphate metabolism
1. 1D-myo-Inositol 1-phosphate phosphohydrolase (rxn00881_c0), EC 3.1.3.25
   Inositol 1-phosphate + H2O → L-Inositol + Phosphate  (cytosol)
   Genes: GAL84595.1 or GAL84592.1
2. 1D-myo-Inositol 4-phosphate phosphohydrolase (rxn00882_c0), EC 3.1.3.25
   Inositol 4-phosphate + H2O → Phosphate + L-Inositol  (cytosol)
   Genes: GAL84595.1 or GAL84592.1

L-lysine biosynthesis I
1. L-Aspartate-4-semialdehyde hydro-lyase (adding pyruvate and cyclizing) (rxn01644_c0), EC 4.2.1.52
   L-Aspartate4-semialdehyde + Pyruvate → Dihydrodipicolinate + 2 H2O + H+  (cytosol)
   Genes: GAL87462.1

Carbon fixation in photosynthetic organisms
1. Sedoheptulose 1,7-bisphosphate D-glyceraldehyde-3-phosphate-lyase (rxn01334_c0), EC 4.1.2.-, 4.1.2.13
   Sedoheptulose 1,7-bisphosphate ⇌ D-Erythrose4-phosphate + Glycerone-phosphate  (cytosol)
   Genes: GAL87214.1 or GAL87212.1
2. D-Fructose 6-phosphate:D-glyceraldehyde-3-phosphate glycolaldehyde transferase (rxn00785_c0), EC 2.2.1.1
   D-fructose-6-phosphate + Glyceraldehyde3-phosphate ⇌ D-Xylulose5-phosphate + D-Erythrose4-phosphate  (cytosol)
   Genes: GAL83531.1 or GAL83532.1

1,3-propanediol biosynthesis (engineered)
1. D-glucose transport in via proton symport (rxn05573_c0)
   D-Glucose [extracellular space] + H+ [extracellular space] ⇌ D-Glucose [cytosol] + H+ [cytosol]
   Genes: GAL84538.1 or GAL85222.1 or GAL84671.1 or GAL82809.1

2-deoxy-D-glucose 6-phosphate degradation
1. 2-Deoxy-D-glucose 6-phosphate phosphohydrolase (rxn01883_c0), EC 3.1.3.68
   2-Deoxy-D-glucose 6-phosphate + H2O → 2-Deoxy-D-glucose + Phosphate + H+  (cytosol)
   Genes: GAL87732.1

superoxide radicals degradation
1. Superoxide:superoxide oxidoreductase (rxn00206_c0), EC 1.15.1.1
   O2 + H2O2 → 2 O2- + 2 H+  (cytosol)
   Genes: GAL86873.1 or GAL84659.1

choline-O-sulfate degradation
1. Choline sulfate sulfohydrolase (rxn00756_c0), EC 3.1.6.6
   Choline sulfate + H2O → Sulfate + H+ + Choline  (cytosol)
   Genes: GAL85055.1

rubber biosynthesis
1. Farnesyl diphosphate:Isopentenyl diphosphate farnesyl cistransferase (rxn03843_c0), EC 2.5.1.-
   Isopentenyldiphosphate + Farnesyldiphosphate → trans,trans,cis-Geranylgeranyl diphosphate + PPi + H+  (cytosol)
   Genes: GAL87601.1

Lipid A-core biosynthesis (E. coli K-12)
1. heptosyltransferase I (LPS core synthesis) (rxn08710_c0), EC 2.4.-.-
   kdo2-lipid a + 3 H+ + ADP-L-glycero-D-manno-heptose → ADP + heptosyl-kdo2-lipidA  (cytosol)
2. heptosyltransferase II (LPS core synthesis) (rxn08711_c0), EC 2.-.-.-
   ADP-L-glycero-D-manno-heptose + heptosyl-kdo2-lipidA ⇌ heptosyl-heptosyl-kdo2-lipidA + ADP  (cytosol)
   Genes: GAL85961.1 or GAL83958.1 or GAL84182.1 or GAL86924.1

Glutathione metabolism
1. L-cysteinylglycine dipeptidase (rxn00650_c0), EC 3.4.11.1, 3.4.11.2, 3.4.11.23
   H2O + Cys-Gly ⇌ Glycine + L-Cysteine  (cytosol)
   Genes: GAL84968.1 or GAL83364.1 or GAL83364.1 or GAL84121.1 or GAL83847.1
2. Glutathione:hydrogen-peroxide oxidoreductase (rxn00205_c0), EC 1.11.1.9
   2 GSH + H2O2 → Oxidized glutathione + 2 H2O  (cytosol)
   Genes: GAL85429.1 or GAL86671.1

heterolactic fermentation
1. rxn11040 (rxn11040_c0), EC 1.1.1.343, 1.1.1.44
   6-Phospho-D-gluconate + NAD → NADH + CO2 + D-Ribulose5-phosphate  (cytosol)
   Genes: GAL86491.1

ATP biosynthesis
1. F(1)-ATPase (rxn08173_c0), EC 3.6.3.14, 7.1.2.2
   ADP [cytosol] + Phosphate [cytosol] + 4 H+ [extracellular space] ⇌ H2O [cytosol] + ATP [cytosol] + 3 H+ [cytosol]
   Genes: GAL83718.1 or (GAL87556.1 and (GAL85742.1 or GAL83723.1) and GAL87557.1 and (GAL85741.1 or GAL83722.1)) or GAL83720.1 or GAL83719.1
2. coupling factors (F0, F1 and CF1) (rxn10042_c0), EC 3.6.3.14, 7.1.2.2
   ADP [cytosol] + Phosphate [cytosol] + 4 H+ [extracellular space] → H2O [cytosol] + ATP [cytosol] + 3 H+ [cytosol]

Geraniol degradation
1. 3-hydroxy-3-(4-methylpent-3-en-1-yl)glutaryl-CoA acetate-lyase (7-methyl-3-oxooct-6-enoyl-CoA-forming) (rxn07879_c0), EC 4.1.3.26, 4.1.3.4
   3-Hydroxy-3-(4-methylpent-3-en-1-yl)glutaryl-CoA ⇌ 7-Methyl-3-oxo-6-octenoyl-CoA + Acetate  (cytosol)
   Genes: GAL85004.1

Tyrosine metabolism
1. 4-fumarylacetoacetate fumarylhydrolase (rxn00993_c0), EC 3.7.1.2
   Acetoacetate + H+ + Fumarate ⇌ Fumarylacetoacetate + H2O  (cytosol)
   Genes: GAL83392.1

adenosylcobalamin biosynthesis II (aerobic)
1. S-adenosyl-L-methionine:uroporphyrinogen-III C-methyltransferase (rxn05005_c0), EC 2.1.1.107
   S-Adenosyl-L-methionine + UroporphyrinogenIII ⇌ Precorrin 1 + S-Adenosyl-homocysteine + H+  (cytosol)
   Genes: GAL86473.1
2. S-adenosyl-L-methionine:precorrin-1 C-methyltransferase (rxn05006_c0), EC 2.1.1.107
   S-Adenosyl-L-methionine + Precorrin 1 ⇌ S-Adenosyl-homocysteine + Precorrin 2  (cytosol)
   Genes: GAL86473.1

D-Alanine metabolism
1. alanine racemase (rxn00283_c0), EC 5.1.1.1
   L-Alanine ⇌ D-Alanine  (cytosol)
   Genes: GAL84655.1
2. D-AlanineD-Alanine ligase (ADP-forming) (rxn00851_c0), EC 6.3.2.4
   ATP + 2 D-Alanine → ADP + Phosphate + H+ + Ala-Ala  (cytosol)
   Genes: GAL85139.1

Butanoate metabolism
1. Acetoacetate:CoA ligase (AMP-forming) (rxn00988_c0), EC 6.2.1.16
   ATP + CoA + Acetoacetate → PPi + AMP + H+ + Acetoacetyl-CoA  (cytosol)
   Genes: GAL87368.1 or GAL84865.1 or GAL84442.1 or GAL85707.1 or GAL87166.1

superpathway of methylglyoxal degradation
1. D-lactate dehydrogenase (rxn08783_c0), EC 1.1.-.-, 1.1.2.4, 1.1.5.-
   D-Lactate + Ubiquinone-8 → Pyruvate + Ubiquinol-8  (cytosol)
   Genes: GAL86380.1

aerobic respiration I (cytochrome c)
1. dihydronicotinamide adenine dinucleotide-coenzyme Q reductase (rxn08975_c0), EC 1.6.5.2, 1.6.5.3, 1.6.5.9
   NADH + H+ + Ubiquinone-8 → NAD + Ubiquinol-8  (cytosol)
   Genes: GAL84364.1 or GAL83688.1
2. fumarate reductase complex (i.e. FRD, involved in anaerobic respiration, repressed in aerobic respiration) (rxn09272_c0), EC 1.3.5.1, 1.3.99.1
   Succinate + Ubiquinone-8 ⇌ Fumarate + Ubiquinol-8  (cytosol)
   Genes: GAL84221.1 or GAL84219.1 or GAL84220.1

Sulfur metabolism
1. adenosine 3',5'-bisphosphate,sulfite:oxidized-thioredoxin oxidoreductase (3'-phosphoadenosine-5'-phosphosulfate -forming) (rxn05239_c0), EC 1.8.4.8
   3-phosphoadenylylsulfate + trdrd → Adenosine 3-5-bisphosphate + H+ + Sulfite + trdox  (cytosol)
   Genes: GAL85073.1 or GAL85679.1 or GAL86915.1 or GAL83548.1 or GAL83387.1

enterobacterial common antigen biosynthesis
1. UDP-N-acetyl-D-glucosamine:undecaprenyl-phosphate N-acetyl-D-glucosamine phosphotransferase (rxn08040_c0), EC 2.7.8.33
   UDP-N-acetylglucosamine + Undecaprenylphosphate ⇌ Undecaprenyl diphospho N-acetyl-glucosamine + UMP  (cytosol)
   Genes: GAL83704.1
2. dTDP-4-amino-4,6-dideoxy-D-galactose:2-oxoglutarate aminotransferase (rxn03066_c0), EC 2.6.1.-, 2.6.1.33, 2.6.1.59
   dTDP-4-amino-4,6-dideoxy-D-galactose + 2-Oxoglutarate ⇌ L-Glutamate + dTDP-4-oxo-6-deoxy-D-glucose  (cytosol)
   Genes: GAL86497.1

long-chain fatty acid activation
1. acyl-coenzyme A ligase (rxn09449_c0), EC 6.2.1.3
   ATP + CoA + ocdca → PPi + AMP + H+ + strcoa  (cytosol)
   Genes: GAL87368.1 or GAL84865.1 or GAL84442.1 or GAL85707.1
2. acyl-coenzyme A ligase (rxn05736_c0), EC 6.2.1.3
   Myristic acid + ATP + CoA → PPi + AMP + H+ + Myristoyl-CoA  (cytosol)
   Genes: GAL87368.1 or GAL84865.1 or GAL84442.1 or GAL85707.1

Synthesis and degradation of ketone bodies
1. (S)-3-hydroxy-3-methylglutaryl-CoA acetoacetate-lyase (acetyl-CoA-forming) (rxn00991_c0), EC 4.1.3.4
   HMG-CoA ⇌ Acetyl-CoA + Acetoacetate  (cytosol)
   Genes: GAL85004.1

Glycerolipid metabolism
1. Glycerol:NAD+ oxidoreductase (rxn00763_c0), EC 1.1.1.-, 1.1.1.1, 1.1.1.21
   NAD + Glycerol ⇌ NADH + H+ + D-Glyceraldehyde  (cytosol)
   Genes: GAL84296.1 or GAL85970.1
2. D-Glyceraldehyde:NAD+ oxidoreductase (rxn01286_c0), EC 1.2.1.3
   H2O + NAD + D-Glyceraldehyde → NADH + 2 H+ + Glycerate  (cytosol)
   Genes: GAL85180.1

trehalose biosynthesis I
1. UDPglucose:D-glucose-6-phosphate 1-alpha-D-glucosyltransferase (rxn00605_c0), EC 2.4.1.15
   UDP-glucose + D-glucose-6-phosphate ⇌ UDP + Trehalose 6-phosphate  (cytosol)
   Genes: GAL84888.1 or GAL86461.1 or GAL85902.1

Flavonoid biosynthesis
1. Malonyl-CoA:4-Coumaroyl-CoA malonyltransferase(cyclizing) (rxn01179_c0), EC 2.3.1.74
   4-Coumaroyl-CoA + 3 H+ + 3 Malonyl-CoA → Isosalipurpol + 4 CoA + 3 CO2  (cytosol)
   Genes: GAL87202.1

Aminobenzoate degradation
1. 4-Nitrophenyl phosphate phosphohydrolase (rxn02166_c0), EC 3.1.3.1, 3.1.3.2, 3.1.3.41
   4-Nitrophenyl phosphate + H2O → PNP + Phosphate  (cytosol)
   Genes: GAL86192.1 or GAL86724.1

superpathway of histidine, purine, and pyrimidine biosynthesis
1. (S)-dihydroorotate:quinone oxidoreductase (rxn08335_c0), EC 1.3.3.1, 1.3.5.2
   S-Dihydroorotate + Ubiquinone-8 → Orotate + Ubiquinol-8  (cytosol)
   Genes: GAL83038.1

9-decynoate biosynthesis
1. acyl-[acyl-carrier-protein] synthetase  (n-C10:0) (rxn08021_c0), EC 6.2.1.20
   Decanoate + ATP + ACP → PPi + AMP + H+ + Decanoyl-ACP  (cytosol)
   Genes: GAL87034.1 or GAL87022.1 or GAL86578.1

muropeptide degradation
1. L-alanyl-gamma-glutamate epimerase (rxn08100_c0), EC 5.1.1.-, 5.1.1.20
   L-alanine-D-glutamate ⇌ L-alanine-L-glutamate  (cytosol)
   Genes: GAL85393.1 or GAL86392.1

sedoheptulose bisphosphate bypass
1. ATP:Sedoheptulose 7-phosphate 1-phosphotransferase (rxn01343_c0), EC 2.7.1.11
   ATP + Sedoheptulose7-phosphate → ADP + H+ + Sedoheptulose 1,7-bisphosphate  (cytosol)
   Genes: GAL83262.1

thiamine diphosphate biosynthesis I (E. coli)
1. thiamin phosphate synthase (rxn23043_c0), EC 2.5.1.3
   (2R,5Z)-4-methyl-5-[2-(phosphonatooxy)ethylidene]-2,5-dihydro-1,3-thiazole-2-carboxylate + 2 H+ + 4-Amino-2-methyl-5-diphosphomethylpyrimidine → CO2 + PPi + Thiamine phosphate  (cytosol)
   Genes: GAL87352.1

thiazole biosynthesis II (aerobic bacteria)
1. ATP:[ThiS] adenylyltransferase (rxn25839_c0), EC 2.7.7.73, 2.7.7.M15
   Adenylated-ThiS-Proteins + PPi → ATP + C-terminal Gly-Gly residue  (cytosol)
   Genes: GAL86475.1
2. thiazole synthase (rxn27289_c0), EC 2.8.1.10
   2 H2O + H+ + (2R,5Z)-4-methyl-5-[2-(phosphonatooxy)ethylidene]-2,5-dihydro-1,3-thiazole-2-carboxylate + C-terminal Gly-Gly residue → Iminoglycine + C-terminal Gly-NH-CH(2)-C(O)SH residue + 1-deoxy-D-xylulose5-phosphate  (cytosol)
   Genes: GAL87351.1

biotin biosynthesis II
1. L-lysine:8-amino-7-oxononanoate aminotransferase (rxn40439_c0), EC 2.6.1.105
   L-Lysine + 8-Amino-7-oxononanoate ⇌ Allysine + 7-8-Diaminononanoate  (cytosol)
   Genes: GAL84230.1

thiazole biosynthesis I (facultative anaerobic bacteria)
1. rxn42709_c0, EC 4.1.99.19
   NADPH + S-Adenosyl-L-methionine + L-Tyrosine ⇌ p-Cresol + NADP + L-Methionine + 5'-Deoxyadenosine + Iminoglycine  (cytosol)
   Genes: GAL87350.1

pyruvate fermentation to acetate and lactate I
1. pyruvate:NAD+ 2-oxidoreductase (CoA-acetylating) (rxn00154_c0), EC 1.2.1.-, 1.2.1.M10, 1.2.4.1
   NAD + CoA + Pyruvate → NADH + CO2 + Acetyl-CoA  (cytosol)
   Genes: GAL84650.1 or GAL83278.1 or GAL87437.1 or GAL84730.1 or GAL82835.1

methylerythritol phosphate pathway I
1. rxn43581_c0, EC 1.17.7.3
   Oxidized-flavodoxins + H2O + 1-Hydroxy-2-methyl-2-butenyl 4-diphosphate ⇌ Reduced-flavodoxins + 2 H+ + 2-C-methyl-D-erythritol2-4-cyclodiphosphate  (cytosol)
   Genes: GAL87502.1

lipoate biosynthesis and incorporation III (Bacillus)
1. octanoyl:GcvH transferase (rxn23336_c0), EC 2.3.1.181
   Gcv-H + Octanoyl-ACP ⇌ N(6)-octanoyl-L-lysine residue + H+ + ACP  (cytosol)
   Genes: GAL87301.1

pyoverdine I biosynthesis
1. rxn42682_c0, EC 1.14.13.195
   NADPH + O2 + Ornithine ⇌ (2S)-2-azaniumyl-5-(hydroxyamino)pentanoate + H2O + NADP  (cytosol)
   Genes: GAL84860.1

glycogen degradation I
1. maltodextrin phosphorylase (rxn26127_c0), EC 2.4.1.1
   Phosphate + Maltotetraose → Amylotriose + Glucose-1-phosphate  (cytosol)
   Genes: GAL83244.1

L-lysine degradation VII
1. RXN-8243 (rxn24718_c0)
   H2O2 + 2-Oxo-6-aminocaproate → 5-Aminopentanoate + H2O + CO2  (cytosol)

pyridoxal 5'-phosphate biosynthesis II
1. pyridoxal 5'-phosphate synthase (glutamine hydrolyzing) (rxn21635_c0), EC 4.3.3.6
   L-Glutamine + ribose-5-phosphate + Glyceraldehyde3-phosphate → 3 H2O + Phosphate + Pyridoxal phosphate + L-Glutamate + H+  (cytosol)

superpathway of fatty acid biosynthesis II (plant)
1. acetoacetyl-[acyl-carrier protein] reductase (rxn25637_c0), EC 1.1.1.100
   NADPH + H+ + Acetoacetyl-ACP → Beta-3-hydroxybutyryl-ACPs + NADP  (cytosol)

fatty acid elongation -- saturated
1. beta-hydroxybutyryl acyl carrier protein dehydrase (rxn18935_c0), EC 4.2.1.58
   Beta-3-hydroxybutyryl-ACPs → Crotonyl-ACPs + H2O  (cytosol)

palmitate biosynthesis I (animals and fungi)
1. Crotonyl-[acyl-carrier protein] reductase (NADP) (rxn25638_c0), EC 1.3.1.39
   NADPH + H+ + Crotonyl-ACPs → NADP + Butyryl-ACP  (cytosol)